SRR9205872.asm1 (Gibbons-Lab/2021_microbiome_course_data): Cofactor and Prosthetic Group Metabolism
Organism: an organism or community that the file does not name
21 reactions and 25 genes.
The model file names no subsystems; reactions are grouped by the subsystem or pathway that their identifiers have in BiGG, VMH, KEGG or MetaCyc, so a group may be only a fragment of its pathway.

1. Alkaline phosphatase (Dihydroneopterin)
   2-Amino-4-hydroxy-6-(erythro-1,2,3-trihydroxypropyl)dihydropteridine triphosphate + 3 H2O -> Dihydroneopterin + 2 H+ + 3 Phosphate  (cytosol)
   Genes: k141_922_23

2. GTP cyclohydrolase II
   GTP + 3 H2O -> 2 5 Diamino 6 hydroxy 4 5 phosphoribosylamino pyrimidine + Formate + 2 H+ + Diphosphate  (cytosol)
   Genes: k141_666_9

3. ATP:GTP 3'-diphosphotransferase, EC 2.7.6.5
   ATP + GTP -> AMP + Guanosine 3'-diphosphate 5'-triphosphate + H+  (cytosol)
   Genes: k141_1890_22

4. 6-hydroxymethyl-dihydropterin pyrophosphokinase
   6-hydroxymethyl dihydropterin + ATP -> 6-hydroxymethyl-dihydropterin pyrophosphate + AMP + H+  (cytosol)
   Genes: k141_419_2

5. Nicotinamide ribonucleotide phosphohydrolase
   H2O + NMN -> Phosphate + N Ribosylnicotinamide  (cytosol)
   Genes: k141_938_9

6. Purine-nucleoside phosphorylase
   Phosphate + N Ribosylnicotinamide <-> Nicotinamide + Alpha-D-Ribose 1-phosphate + H+  (cytosol)
   Genes: k141_343_167

7. Nucleotide phosphatase
   Nicotinate D-ribonucleoside + Phosphate <-> Nicotinate + Alpha-D-Ribose 1-phosphate + H+  (cytosol)
   Genes: k141_343_167

8. Pantothenate synthase
   Beta-Alanine + ATP + (R)-Pantoate -> AMP + (R)-Pantothenate + Diphosphate + H+  (cytosol)
   Genes: k141_982_148

9. Pantothenate kinase
   ATP + (R)-Pantothenate -> D-4'-Phosphopantothenate + ADP + H+  (cytosol)
   Genes: k141_339_2

10. Phosphopantothenate-cysteine ligase
   D-4'-Phosphopantothenate + CTP + L-Cysteine -> N-((R)-4-Phosphopantothenoyl)-L-cysteine + CMP + Diphosphate + H+  (cytosol)
   Genes: k141_1226_34

11. Pyridoxal kinase
   ATP + Pyridoxal -> ADP + Pyridoxal 5'-phosphate + H+  (cytosol)
   Genes: k141_1425_29

12. Riboflavin kinase
   ATP + Riboflavin C17H20N4O6 -> ADP + FMN C17H19N4O9P + H+  (cytosol)
   Genes: k141_1185_20

13. FMN adenylyltransferase
   ATP + FMN C17H19N4O9P + H+ -> FAD + Diphosphate  (cytosol)
   Genes: k141_1185_20

14. Riboflavin synthase
   4-(1-D-Ribitylamino)-5-aminouracil + 3,4-dihydroxy-2-butanone 4-phosphate -> 6,7-Dimethyl-8-(1-D-ribityl)lumazine + 2 H2O + Phosphate  (cytosol)
   Genes: k141_982_169

15. Staphyloferrin A Mediated Iron Acquisition
   Fe2+ + Staphyloferrin A <-> Iron bound extracellular staphyloferrin A  (extracellular space)
   Genes: k141_198_106

16. Staphyloferrin B Mediated Iron Acquisition
   Fe2+ + Staphyloferrin B <-> Iron bound extracellular staphyloferrin B  (extracellular space)
   Genes: k141_198_106

17. Superoxide dismutase
   2 Superoxide anion + 2 H+ -> Hydrogen peroxide + O2  (cytosol)
   Genes: k141_795_4

18. Hydrogen peroxide reductase (thioredoxin), EC 1.11.1.15, 1.11.1.16
   Hydrogen peroxide + Reduced thioredoxin -> 2 H2O + Oxidized thioredoxin  (cytosol)
   Genes: k141_184_39 or k141_1890_53 or k141_198_39 or k141_772_30 or (k141_184_39 and k141_772_30) or (k141_1890_53 and k141_1898_50) or (k141_1890_53 and k141_772_30) or (k141_1898_50 and k141_281_62) or (k141_198_39 and k141_772_30) or (k141_1890_53 and k141_772_30 and k141_772_31)

19. Glycine-cleavage complex
   GcvH N6-(lipoyl)lysine + Glycine + H+ -> CO2 + S-Aminomethyldihydrolipoylprotein (gcvH)  (cytosol)
   Genes: k141_1185_30 and k141_1904_23

20. Glycine cleavage complex
   S-Aminomethyldihydrolipoylprotein (gcvH) + 5,6,7,8-Tetrahydrofolate -> Dihydrolipolprotein (gcvH) + 5,10-Methylenetetrahydrofolate + Ammonium  (cytosol)
   Genes: k141_1185_30 and k141_202_4

21. Glycine-cleavage complex
   Dihydrolipolprotein (gcvH) + NAD+ <-> GcvH N6-(lipoyl)lysine + H+ + NADH  (cytosol)
   Genes: k141_1041_9 and k141_1185_30